One subsystem of Path2Models BMID000000141252, a genome-scale metabolic model of Clostridium novyi (strain NT): 5 reactions and 7 genes.
The model assigns no subsystems; reactions are grouped by the KEGG pathway of their KEGG reaction, so a group may be only a fragment of its pathway. Arrows are two-way because the pipeline did not curate directions.

1. Acetyl-CoA:acetyl-CoA C-acetyltransferase, EC 2.3.1.16, 2.3.1.9
   CoA + acetoacetyl-CoA(4-) <-> 2 acetyl-CoA(4-)  (intracellular)
   Genes: NT01CX_RS10320 or NT01CX_RS10635
   KEGG R00238

2. L-tryptophan indole-lyase (deaminating; pyruvate-forming), EC 4.1.99.1
   H2O + L-tryptophan zwitterion <-> NH4(+) + pyruvate + indole  (intracellular)
   Genes: NT01CX_RS05915 or MetaCyc_GH98_1203_MONOMER
   KEGG R00673

3. (S)-3-Hydroxybutanoyl-CoA hydro-lyase, EC 4.2.1.-, 4.2.1.116, 4.2.1.17, 4.2.1.55
   H2O + crotonoyl-CoA(4-) <-> (S)-3-hydroxybutanoyl-CoA(4-)  (intracellular)
   Genes: NT01CX_RS10000
   KEGG R03026

4. (S)-3-Hydroxybutanoyl-CoA:NAD+ oxidoreductase, EC 1.1.1.157, 1.1.1.211, 1.1.1.35
   H(+) + NADH(2-) + acetoacetyl-CoA(4-) <-> (S)-3-hydroxybutanoyl-CoA(4-) + NAD(+)  (intracellular)
   Genes: NT01CX_RS09980 or NT01CX_RS10640
   KEGG R01975

5. R04293
   H2O + quinolinate(2-) <-> cis,cis-2-amino-3-(3-oxoprop-1-enyl)but-2-enedioate  (intracellular)
   KEGG R04293

Subsystem: Tryptophan metabolism